One subsystem of output_orthofinder_from_HS (PaulineGHG/aucomana), a genome-scale metabolic model of an organism or community that the file does not name: 7 reactions and 6 genes.

reaction | equation | compartment | EC | gene rule | PMID
2,3,4-saturated fatty acyl-CoA synthetase | ATP + a 2,3,4-saturated fatty acid + coenzyme A -> a 2,3,4-saturated fatty acyl CoA + diphosphate + AMP | cytosol | - | c2209 | -
acyl-CoA dehydrogenase | a 2,3,4-saturated fatty acyl CoA + an oxidized electron-transfer flavoprotein + H+ -> a (2E)-2-enoyl-CoA + a reduced electron-transfer flavoprotein | cytosol | - | c2090 | -
fatty oxidation complex, alpha subunit FadB | a (3Z)-alk-3-enoyl-CoA <-> a (2E)-2-enoyl-CoA | cytosol | - | c4793 | -
enoyl-CoA hydratase | a (2E)-2-enoyl-CoA + H2O -> a 2,3,4-saturated (3S)-3-hydroxyacyl-CoA | cytosol | - | (c4793) or (c2886) | -
fatty oxidation complex, alpha subunit FadJ | a 2,3,4-saturated (3S)-3-hydroxyacyl-CoA + NAD+ -> NADH + a 2,3,4-saturated 3-oxoacyl-CoA + H+ | cytosol | - | (c4793) or (c2886) | -
beta-ketoadipyl CoA thiolase | coenzyme A + a 2,3,4-saturated 3-oxoacyl-CoA -> a 2,3,4-saturated fatty acyl CoA + acetyl-CoA | cytosol | - | (c4792) or (c2887) | -
fatty oxidation complex, alpha subunit FadJ | a 2,3,4-saturated (3R)-3-hydroxyacyl-CoA <-> a 2,3,4-saturated (3S)-3-hydroxyacyl-CoA | cytosol | - | (c4793) or (c2886) | -

Subsystem: fatty acid beta-oxidation I